Oleispira_sp_MAG_04_testmultiplegenomes (TheMEMOLab/SalmonMicrobialGenomeAtlas_SMGA): Terpenoid backbone biosynthesis
Organism: an organism or community that the file does not name
12 reactions and 7 genes.

- Glyceraldehyde 3-phosphate + H+ + Pyruvate -> CO2 + 1-deoxy-D-xylulose 5-phosphate in the cytosol. 1-deoxy-D-xylulose 5-phosphate synthase (EC 2.2.1.7), encoded by Oleispira_sp._MAG_04__testmultiplegenomes.RAST.CDS.2015.
- 1-deoxy-D-xylulose 5-phosphate + H+ + NADPH <-> 2-C-methyl-D-erythritol 4-phosphate + NADP+ in the cytosol. 1-deoxy-D-xylulose reductoisomerase, reversible, encoded by Oleispira_sp._MAG_04__testmultiplegenomes.RAST.CDS.2257.
- 2-C-methyl-D-erythritol 4-phosphate + CTP + H+ -> 4-(cytidine 5-diphospho)-2-C-methyl-D-erythritol + Diphosphate in the cytosol. 2-C-methyl-D-erythritol 4-phosphate cytidylyltransferase (EC 2.7.7.60), encoded by Oleispira_sp._MAG_04__testmultiplegenomes.RAST.CDS.422.
- 4-(cytidine 5-diphospho)-2-C-methyl-D-erythritol + ATP -> 2-phospho-4-(cytidine 5-diphospho)-2-C-methyl-D-erythritol + ADP + H+ in the cytosol. 4-(cytidine 5-diphospho)-2-C-methyl-D-erythritol kinase (EC 2.7.1.148), encoded by Oleispira_sp._MAG_04__testmultiplegenomes.RAST.CDS.747.
- 2-phospho-4-(cytidine 5-diphospho)-2-C-methyl-D-erythritol -> 2-C-methyl-D-erythritol 2,4-cyclodiphosphate + CMP in the cytosol. 2-C-methyl-D-erythritol 2,4-cyclodiphosphate synthase (EC 4.6.1.12), encoded by Oleispira_sp._MAG_04__testmultiplegenomes.RAST.CDS.421.
- 2-C-methyl-D-erythritol 2,4-cyclodiphosphate + NADH -> 1-hydroxy-2-methyl-2-(E)-butenyl 4-diphosphate + H2O + NAD+ in the cytosol. 2C-methyl-D-erythritol 2,4 cyclodiphosphate dehydratase, no gene assigned.
- 1-hydroxy-2-methyl-2-(E)-butenyl 4-diphosphate + H+ + NADH -> Dimethylallyl diphosphate + H2O + NAD+ in the cytosol. 1-hydroxy-2-methyl-2-(E)-butenyl 4-diphosphate reductase (dmpp) (EC 1.17.1.2), encoded by Oleispira_sp._MAG_04__testmultiplegenomes.RAST.CDS.1762.
- 1-hydroxy-2-methyl-2-(E)-butenyl 4-diphosphate + H+ + NADPH -> H2O + Isopentenyl diphosphate + NADP+ in the cytosol. isopentenyl-diphosphateNAD(P)+ oxidoreductase, encoded by Oleispira_sp._MAG_04__testmultiplegenomes.RAST.CDS.1762.
- all-trans-Heptaprenyl diphosphate + Isopentenyl diphosphate -> all-trans-Octaprenyl diphosphate + Diphosphate in the cytosol. all-trans-Heptaprenyltransferase, no gene assigned.
- 7 Isopentenyl diphosphate + trans,trans,cis-Geranylgeranyl diphosphate -> 7 Diphosphate + Undecaprenyl diphosphate in the cytosol. di-trans,poly-cis-Decaprenyl-diphosphate:isopentenyl-diphosphate, no gene assigned.
- Farnesyl diphosphate + 4 Isopentenyl diphosphate -> all-trans-Heptaprenyl diphosphate + 4 Diphosphate in the cytosol. prenyl transferase, no gene assigned.
- 4-hydroxybenzoate + all-trans-Nonaprenyl diphosphate; solanesyl diphosphate <-> Nonaprenyl-4-hydroxybenzoate + Diphosphate in the cytosol. solanesyl-diphosphate:4-hydroxybenzoate nonaprenyltransferase, encoded by Oleispira_sp._MAG_04__testmultiplegenomes.RAST.CDS.3223.

Genes: Oleispira_sp._MAG_04__testmultiplegenomes.RAST.CDS.747, Oleispira_sp._MAG_04__testmultiplegenomes.RAST.CDS.1762, Oleispira_sp._MAG_04__testmultiplegenomes.RAST.CDS.2257, Oleispira_sp._MAG_04__testmultiplegenomes.RAST.CDS.2015, Oleispira_sp._MAG_04__testmultiplegenomes.RAST.CDS.421, Oleispira_sp._MAG_04__testmultiplegenomes.RAST.CDS.422, Oleispira_sp._MAG_04__testmultiplegenomes.RAST.CDS.3223